m9-EX_glc__D_e:10.0Context_Model (extrevaro/e-merlin): Cofactor and Prosthetic Group Biosynthesis
Organism: Escherichia coli str. K-12 substr. MG1655
166 reactions and 150 genes.
The model file names no subsystems; reactions are grouped by the subsystem or pathway that their identifiers have in BiGG, VMH, KEGG or MetaCyc, so a group may be only a fragment of its pathway.

1. Acyl-carrier protein synthase (ACPS1), EC 2.7.8.7
   Apoprotein + CoA => Acyl carrier protein + H+ + Adenosine 3',5'-bisphosphate  (cytosol)
   Genes: acpS [b2563] or acpT [b3475]

2. 4-amino-4-deoxychorismate synthase (ADCS), EC 2.6.1.85
   Chorismate + L-Glutamine => 4-amino-4-deoxychorismate + L-Glutamate  (cytosol)
   Genes: pabB [b1812] and pabA [b3360]

3. 4-aminobenzoate synthase (ADCL), EC 4.1.3.38
   4-amino-4-deoxychorismate => 4-Aminobenzoate + H+ + Pyruvate  (cytosol)
   Genes: pabC [b1096]

4. Dihydropteroate synthase (DHPS2), EC 2.5.1.15
   6-hydroxymethyl-dihydropterin pyrophosphate + 4-Aminobenzoate => Dihydropteroate + Diphosphate  (cytosol)
   Genes: folP [b3177]

5. Dihydrofolate synthase (DHFS), EC 6.3.2.12, 6.3.2.17
   ATP C10H12N5O13P3 + Dihydropteroate + L-Glutamate => ADP C10H12N5O10P2 + 7,8-Dihydrofolate + H+ + Phosphate  (cytosol)
   Genes: folC [b2315]

6. Dihydrofolate reductase (DHFR), EC 1.5.1.3
   7,8-Dihydrofolate + H+ + NADPH <=> NADP+ + 5,6,7,8-Tetrahydrofolate  (cytosol)
   Genes: folA [b0048] or folM [b1606]

7. 1-deoxy-D-xylulose 5-phosphate synthase (DXPS), EC 2.2.1.7
   Glyceraldehyde 3-phosphate + H+ + Pyruvate => CO2 + 1-deoxy-D-xylulose 5-phosphate  (cytosol)
   Genes: dxs [b0420]

8. 1-deoxy-D-xylulose reductoisomerase (DXPRIi), EC 1.1.1.267
   1-deoxy-D-xylulose 5-phosphate + H+ + NADPH => 2-C-methyl-D-erythritol 4-phosphate + NADP+  (cytosol)
   Genes: dxr [b0173]

9. 2-C-methyl-D-erythritol 4-phosphate cytidylyltransferase (MEPCT), EC 2.7.7.60
   2-C-methyl-D-erythritol 4-phosphate + CTP C9H12N3O14P3 + H+ => 4-(cytidine 5'-diphospho)-2-C-methyl-D-erythritol + Diphosphate  (cytosol)
   Genes: ispD [b2747]

10. 4-(cytidine 5'-diphospho)-2-C-methyl-D-erythritol kinase (CDPMEK), EC 2.7.1.148
   4-(cytidine 5'-diphospho)-2-C-methyl-D-erythritol + ATP C10H12N5O13P3 => ADP C10H12N5O10P2 + 2-phospho-4-(cytidine 5'-diphospho)-2-C-methyl-D-erythritol + H+  (cytosol)
   Genes: ispE [b1208]

11. 2-C-methyl-D-erythritol 2,4-cyclodiphosphate synthase (MECDPS), EC 4.6.1.12
   2-phospho-4-(cytidine 5'-diphospho)-2-C-methyl-D-erythritol => 2-C-methyl-D-erythritol 2,4-cyclodiphosphate + CMP C9H12N3O8P  (cytosol)
   Genes: ispF [b2746]

12. 2C-methyl-D-erythritol 2,4 cyclodiphosphate dehydratase (MECDPDH5)
   2-C-methyl-D-erythritol 2,4-cyclodiphosphate + 2 Flavodoxin reduced + H+ => 2 Flavodoxin semi oxidized + 1-hydroxy-2-methyl-2-(E)-butenyl 4-diphosphate + H2O  (cytosol)
   Genes: (fldA [b0684] and ispG [b2515]) or (ispG [b2515] and fldB [b2895])

13. 1-hydroxy-2-methyl-2-(E)-butenyl 4-diphosphate reductase (dmpp) (DMPPS), EC 1.17.1.2
   H+ + 1-hydroxy-2-methyl-2-(E)-butenyl 4-diphosphate + NADH => Dimethylallyl diphosphate + H2O + NAD+  (cytosol)
   Genes: ispH [b0029]

14. Dimethylallyltranstransferase (DMATT), EC 2.5.1.1
   Dimethylallyl diphosphate + Isopentenyl diphosphate => Geranyl diphosphate + Diphosphate  (cytosol)
   Genes: ispA [b0421]

15. Geranyltranstransferase (GRTT), EC 2.5.1.10
   Geranyl diphosphate + Isopentenyl diphosphate => Farnesyl diphosphate + Diphosphate  (cytosol)
   Genes: ispA [b0421]

16. Heme O synthase (HEMEOS), EC 2.5.1.-
   Farnesyl diphosphate + H2O + Protoheme C34H30FeN4O4 => Heme O C49H56FeN4O5 + Diphosphate  (cytosol)
   Genes: cyoE [b0428]

17. Octaprenyl pyrophosphate synthase (OCTDPS), EC 2.5.1.90
   Farnesyl diphosphate + 5 Isopentenyl diphosphate => All-trans-Octaprenyl diphosphate + 5 Diphosphate  (cytosol)
   Genes: ispB [b3187]

18. 1,4-dihydroxy-2-naphthoate octaprenyltransferase (DHNAOT4), EC 2.5.1.74
   1,4-Dihydroxy-2-naphthoate + All-trans-Octaprenyl diphosphate + H+ => 2-Demethylmenaquinol 8 + CO2 + Diphosphate  (cytosol)
   Genes: menA [b3930]

19. S-adenosylmethione:2-demthylmenaquinole methyltransferase (menaquinone 8) (AMMQLT8), EC 2.1.1.163
   2-Demethylmenaquinol 8 + S-Adenosyl-L-methionine => S-Adenosyl-L-homocysteine + H+ + Menaquinol 8  (cytosol)
   Genes: ubiE [b3833]

20. Hydroxybenzoate octaprenyltransferase (HBZOPT), EC 2.5.1.39
   4-Hydroxybenzoate + All-trans-Octaprenyl diphosphate => 3-Octaprenyl-4-hydroxybenzoate + Diphosphate  (cytosol)
   Genes: ubiA [b4040]

21. Octaprenyl-hydroxybenzoate decarboxylase (OPHBDC), EC 4.1.1.98
   3-Octaprenyl-4-hydroxybenzoate + H+ => 2-Octaprenylphenol + CO2  (cytosol)
   Genes: ubiX [b2311] and ubiD [b3843]

22. 2-Octaprenylphenol hydroxylase (OPHHX)
   2-Octaprenylphenol + 0.5 O2 => 2-Octaprenyl-6-hydroxyphenol  (cytosol)
   Genes: ubiB [b3835]

23. 2-octaprenyl-6-hydroxyphenol methylase (OHPHM), EC 2.1.1.222
   2-Octaprenyl-6-hydroxyphenol + S-Adenosyl-L-methionine => S-Adenosyl-L-homocysteine + 2-Octaprenyl-6-methoxyphenol + H+  (cytosol)
   Genes: ubiG [b2232]

24. 2-octaprenyl-6-methoxyphenol hydroxylase (OMPHHX)
   2-Octaprenyl-6-methoxyphenol + 0.5 O2 => 2-Octaprenyl-6-methoxy-1,4-benzoquinol  (cytosol)
   Genes: ubiH [b2907]

25. 2-Octaprenyl-6-methoxy-benzoquinol methylase (OMBZLM), EC 2.1.1.201
   2-Octaprenyl-6-methoxy-1,4-benzoquinol + S-Adenosyl-L-methionine => S-Adenosyl-L-homocysteine + 2-Octaprenyl-3-methyl-6-methoxy- 1,4-benzoquinol + H+  (cytosol)
   Genes: ubiE [b3833]

26. 2-Octaprenyl-3-methyl-6-methoxy-1,4-benzoquinol hydroxylase (OMMBLHX)
   2-Octaprenyl-3-methyl-6-methoxy- 1,4-benzoquinol + 0.5 O2 => 2-Octaprenyl-3-methyl-5-hydroxy-6-methoxy-1,4-benzoquinol  (cytosol)
   Genes: ubiF [b0662]

27. 3-Dimethylubiquinonol 3-methyltransferase (DMQMT), EC 2.1.1.64
   2-Octaprenyl-3-methyl-5-hydroxy-6-methoxy-1,4-benzoquinol + S-Adenosyl-L-methionine => S-Adenosyl-L-homocysteine + H+ + Ubiquinol-8  (cytosol)
   Genes: ubiG [b2232]

28. 2-Octaprenyl-3-methyl-6-methoxy-1,4-benzoquinol hydroxylase (anaerobic) (OMMBLHX3)
   2-Octaprenyl-3-methyl-6-methoxy- 1,4-benzoquinol + 2 ATP C10H12N5O13P3 + 3 H2O + NAD+ => 2 ADP C10H12N5O10P2 + 2-Octaprenyl-3-methyl-5-hydroxy-6-methoxy-1,4-benzoquinol + 3 H+ + NADH + 2 Phosphate  (cytosol)

29. Undecaprenyl diphosphate synthase (UDCPDPS), EC 2.5.1, 2.5.1.31, 2.5.1.
   Farnesyl diphosphate + 8 Isopentenyl diphosphate => 8 Diphosphate + Undecaprenyl diphosphate  (cytosol)
   Genes: ispU [b0174]

30. 1-hydroxy-2-methyl-2-(E)-butenyl 4-diphosphate reductase (ipdp) (IPDPS), EC 1.17.1.2
   H+ + 1-hydroxy-2-methyl-2-(E)-butenyl 4-diphosphate + NADH => H2O + NAD+ + Isopentenyl diphosphate  (cytosol)
   Genes: ispH [b0029]

31. Pyridoxine 5'-phosphate synthase (PDX5PS)
   1-deoxy-D-xylulose 5-phosphate + NAD+ + O-Phospho-4-hydroxy-L-threonine => CO2 + H+ + 2 H2O + Pyridoxine 5'-phosphate + NADH + Phosphate  (cytosol)
   Genes: pdxA [b0052] and pdxJ [b2564]

32. Pyridoxine 5'-phosphate oxidase (anaerboic (PDX5PO2)
   Pyridoxine 5'-phosphate + NAD+ => H+ + NADH + Pyridoxal 5'-phosphate  (cytosol)

33. Thiazole phosphate synthesis (THZPSN3)
   ATP C10H12N5O13P3 + Dehydroglycine + 1-deoxy-D-xylulose 5-phosphate + H+ + NADPH + IscS with bound sulfur => 4-Methyl-5-(2-phosphoethyl)-thiazole + AMP C10H12N5O7P + CO2 + 2 H2O + NADP+ + IscS sulfur acceptor protein + Diphosphate  (cytosol)
   Genes: thiI [b0423] and iscS [b2530] and thiH [b3990] and thiF [b3992] and thiS [b4407]

34. Thiamine-phosphate diphosphorylase (TMPPP), EC 2.5.1.3
   2-Methyl-4-amino-5-hydroxymethylpyrimidine diphosphate + 4-Methyl-5-(2-phosphoethyl)-thiazole + H+ => Diphosphate + Thiamin monophosphate  (cytosol)
   Genes: thiE [b3993]

35. Thiamine-phosphate kinase (TMPK), EC 2.7.4.16
   ATP C10H12N5O13P3 + Thiamin monophosphate => ADP C10H12N5O10P2 + Thiamine diphosphate  (cytosol)
   Genes: thiL [b0417]

36. ISC Cysteine desulfuration (ICYSDS)
   L-Cysteine + IscS sulfur acceptor protein => L-Alanine + IscS with bound sulfur  (cytosol)
   Genes: iscS [b2530]

37. 8-amino-7-oxononanoate synthase (AOXSr2), EC 2.3.1.47
   L-Alanine + Pimeloyl-[acyl-carrier protein] => 8-Amino-7-oxononanoate + Acyl carrier protein + CO2  (cytosol)
   Genes: bioF [b0776]

38. Adenosylmethionine-8-amino-7-oxononanoate transaminase (AMAOTr), EC 2.6.1.62
   8-Amino-7-oxononanoate + S-Adenosyl-L-methionine <=> S-Adenosyl-4-methylthio-2-oxobutanoate + 7,8-Diaminononanoate  (cytosol)
   Genes: bioA [b0774]

39. Dethiobiotin synthase (DBTS), EC 6.3.3.3
   ATP C10H12N5O13P3 + 7,8-Diaminononanoate + CO2 => ADP C10H12N5O10P2 + Dethiobiotin + 3 H+ + Phosphate  (cytosol)
   Genes: bioD [b0778]

40. Biotin synthase (BTS5)
   [2Fe-2S] iron-sulfur cluster + S-Adenosyl-L-methionine + Dethiobiotin => [2Fe-1S] desulfurated iron-sulfur cluster + 5'-Deoxyadenosine + Biotin + H+ + L-Methionine  (cytosol)
   Genes: bioB [b0775]

41. ISC [2Fe-2S] regeneration (I2FE2SR)
   [2Fe-1S] desulfurated iron-sulfur cluster + IscS with bound sulfur + IscU scaffold protein => 4 H+ + IscS sulfur acceptor protein + IscU with bound [2Fe-2S] cluster  (cytosol)
   Genes: iscU [b2529] and iscS [b2530]

42. ISC [2Fe-2S] Synthesis II (I2FE2SS2)
   FADH2 + 2 Fe2+ + 2 IscS with bound sulfur + IscU with bound [2Fe-2S] cluster => FAD + 6 H+ + 2 IscS sulfur acceptor protein + IscU with two bound [2Fe-2S] clusters  (cytosol)
   Genes: iscU [b2529] and iscS [b2530] and cyaY [b3807]

43. ISC [4Fe-4S] Reduction (I4FE4SR)
   FADH2 + 2 H+ + IscU with two bound [2Fe-2S] clusters => FAD + IscU with bound [4Fe-4S] cluster  (cytosol)
   Genes: iscU [b2529]

44. ISC [4Fe-4S] Transfer (I4FE4ST)
   4 H+ + IscU with bound [4Fe-4S] cluster => [4Fe-4S] iron-sulfur cluster + IscU scaffold protein  (cytosol)
   Genes: iscA [b2528] and iscU [b2529]

45. Iron-sulfur cluster damage (peroxide, spontaneous) (FESD1s)
   2 [4Fe-4S] iron-sulfur cluster + 2 H+ + Hydrogen peroxide => 2 [3Fe-4S] damaged iron-sulfur cluster + 2 Iron (Fe3+) + 2 H2O  (cytosol)
   Genes: none (spontaneous)

46. Iron-sulfur cluster repair (FESR)
   [3Fe-4S] damaged iron-sulfur cluster + Fe2+ => [4Fe-4S] iron-sulfur cluster  (cytosol)
   Genes: ytfE [b4209]

47. Lipoate synthase (LIPOS)
   [4Fe-4S] iron-sulfur cluster + 2 S-Adenosyl-L-methionine + Octanoate (protein bound) + H+ + NAD+ => [2Fe-2S] iron-sulfur cluster + 2 Fe2+ + 2 5'-Deoxyadenosine + Lipoate (protein bound) + 2 L-Methionine + NADH  (cytosol)
   Genes: lipA [b0628]

48. 5'-deoxyadenosine nuclosidase (5DOAN)
   5'-Deoxyadenosine + H2O => 5'-deoxyribose + Adenine  (cytosol)
   Genes: mtn [b0159]

49. Ferrochelatase (FCLT), EC 4.99.1.1
   Fe2+ + Protoporphyrin => 2 H+ + Protoheme C34H30FeN4O4  (cytosol)
   Genes: hemH [b0475]

50. ISC [2Fe-2S] Synthesis (I2FE2SS)
   FADH2 + 2 Fe2+ + 2 IscS with bound sulfur + IscU scaffold protein => FAD + 6 H+ + 2 IscS sulfur acceptor protein + IscU with bound [2Fe-2S] cluster  (cytosol)
   Genes: iscU [b2529] and iscS [b2530] and cyaY [b3807]

51. ISC [2Fe-2S] Transfer (I2FE2ST)
   4 H+ + IscU with bound [2Fe-2S] cluster => [2Fe-2S] iron-sulfur cluster + IscU scaffold protein  (cytosol)
   Genes: iscA [b2528] and iscU [b2529]

52. SUF [2Fe-2S] Synthesis (S2FE2SS)
   FADH2 + 2 Fe2+ + ATP C10H12N5O13P3 + H2O + SufBCD scaffold complex + 2 SufSE with bound sulfur => ADP C10H12N5O10P2 + FAD + 7 H+ + Phosphate + SufBCD with bound [2Fe-2S] cluster + 2 SufSE sulfur acceptor complex  (cytosol)
   Genes: sufE [b1679] and sufS [b1680] and sufD [b1681] and sufC [b1682] and sufB [b1683] and cyaY [b3807]

53. SUF [2Fe-2S] Synthesis II (S2FE2SS2)
   FADH2 + 2 Fe2+ + ATP C10H12N5O13P3 + H2O + SufBCD with bound [2Fe-2S] cluster + 2 SufSE with bound sulfur => ADP C10H12N5O10P2 + FAD + 7 H+ + Phosphate + SufBCD with two bound [2Fe-2S] clusters + 2 SufSE sulfur acceptor complex  (cytosol)
   Genes: sufE [b1679] and sufS [b1680] and sufD [b1681] and sufC [b1682] and sufB [b1683] and cyaY [b3807]

54. SUF [4Fe-4S] Reduction (S4FE4SR)
   FADH2 + 2 H+ + SufBCD with two bound [2Fe-2S] clusters => FAD + SufBCD with bound [4Fe-4S] cluster  (cytosol)
   Genes: sufD [b1681] and sufC [b1682] and sufB [b1683]

55. SUF [4Fe-4S] Transfer (S4FE4ST)
   4 H+ + SufBCD with bound [4Fe-4S] cluster => [4Fe-4S] iron-sulfur cluster + SufBCD scaffold complex  (cytosol)
   Genes: sufD [b1681] and sufC [b1682] and sufB [b1683] and sufA [b1684]

56. SUF [2Fe-2S] regeneration (S2FE2SR)
   [2Fe-1S] desulfurated iron-sulfur cluster + ATP C10H12N5O13P3 + H2O + SufBCD scaffold complex + SufSE with bound sulfur => ADP C10H12N5O10P2 + 5 H+ + Phosphate + SufBCD with bound [2Fe-2S] cluster + SufSE sulfur acceptor complex  (cytosol)
   Genes: sufE [b1679] and sufS [b1680] and sufD [b1681] and sufC [b1682] and sufB [b1683]

57. SUF [2Fe-2S] Transfer (S2FE2ST)
   4 H+ + SufBCD with bound [2Fe-2S] cluster => [2Fe-2S] iron-sulfur cluster + SufBCD scaffold complex  (cytosol)
   Genes: sufD [b1681] and sufC [b1682] and sufB [b1683] and sufA [b1684]

58. SUF Cysteine desulfuration (SCYSDS)
   L-Cysteine + SufSE sulfur acceptor complex => L-Alanine + SufSE with bound sulfur  (cytosol)
   Genes: sufE [b1679] and sufS [b1680]

59. Sirohydrochlorin ferrochelatase (SHCHF), EC 4.99.1.4
   Fe2+ + Sirohydrochlorin => 3 H+ + Siroheme C42H36FeN4O16  (cytosol)
   Genes: cysG [b3368]

60. MoaD sulfuration (nadh, assumed) (MOADSUx)
   MoaD Protein with bound AMP + NADH + IscS with bound sulfur => AMP C10H12N5O7P + MoaD Protein with thiocarboxylate + NAD+ + IscS sulfur acceptor protein  (cytosol)
   Genes: moaD [b0784] and iscS [b2530]

61. Molybdopterin synthase (MPTS)
   Copper + Cyclic pyranopterin monophosphate + 2 MoaD Protein with thiocarboxylate => 5 H+ + 2 MoaD Protein with carboxylate + Molybdopterin  (cytosol)
   Genes: moaD [b0784] and moaE [b0785]

62. Molybdopterin synthase sulfurylase (MPTSS)
   ATP C10H12N5O13P3 + H+ + MoaD Protein with carboxylate => MoaD Protein with bound AMP + Diphosphate  (cytosol)
   Genes: moeB [b0826]

63. Molybdopterin adenylyltransferase (MPTAT), EC 2.7.7.75
   ATP C10H12N5O13P3 + H+ + Molybdopterin => Adenylated molybdopterin + Diphosphate  (cytosol)
   Genes: mog [b0009]

64. Bis-molybdenum cofactor synthase (BMOCOS)
   Molybdenum cofactor + Adenylated molybdopterin => AMP C10H12N5O7P + Copper + Bis-molybdenum cofactor  (cytosol)
   Genes: moeA [b0827]

65. Bis-molybdopterin guanine dinucleotide synthase (single GDP) (BMOGDS1)
   Bis-molybdenum cofactor + GTP C10H12N5O14P3 + H+ => Bis-molybdopterin mono-guanine dinucleotide + Diphosphate  (cytosol)
   Genes: mobA [b3857] or (mobB [b3856] and mobA [b3857])

66. Bis-molybdopterin guanine dinucleotide synthase (BMOGDS2)
   Bis-molybdopterin mono-guanine dinucleotide + GTP C10H12N5O14P3 + H+ => Bis-molybdopterin guanine dinucleotide + Diphosphate  (cytosol)
   Genes: mobA [b3857] or (mobB [b3856] and mobA [b3857])

67. Molybdenum cofactor synthase (MOCOS)
   2 H+ + Molybdate + Adenylated molybdopterin => AMP C10H12N5O7P + Copper + H2O + Molybdenum cofactor  (cytosol)
   Genes: moeA [b0827]

68. Molybdopterin cytidine dinucleotide synthase (MOCDS)
   CTP C9H12N3O14P3 + H+ + Molybdenum cofactor => Molybdopterin cytosine dinucleotide + Diphosphate  (cytosol)
   Genes: mocA [b2877]

69. Molybdopterin guanine dinucleotide synthase (MOGDS)
   GTP C10H12N5O14P3 + H+ + Molybdenum cofactor => Molybdopterin guanine dinucleotide + Diphosphate  (cytosol)
   Genes: mobA [b3857] or (mobB [b3856] and mobA [b3857])

70. Gamma-glutamylcysteine synthetase (GLUCYS), EC 6.3.2.2
   L-Cysteine + ATP C10H12N5O13P3 + L-Glutamate => ADP C10H12N5O10P2 + Gamma-L-Glutamyl-L-cysteine + H+ + Phosphate  (cytosol)
   Genes: gshA [b2688]

71. Glutathione synthetase (GTHS), EC 6.3.2.3
   ATP C10H12N5O13P3 + Gamma-L-Glutamyl-L-cysteine + Glycine => ADP C10H12N5O10P2 + Reduced glutathione + H+ + Phosphate  (cytosol)
   Genes: gshB [b2947]

72. Glutathione oxidoreductase (GTHOr), EC 1.8.1.7
   Oxidized glutathione + H+ + NADPH <=> 2 Reduced glutathione + NADP+  (cytosol)
   Genes: gor [b3500]

73. Glutamyl-tRNA synthetase (GLUTRS), EC 6.1.1, 6.1.1.17, 6.1.1.24
   ATP C10H12N5O13P3 + L-Glutamate + TRNA (Glu) => AMP C10H12N5O7P + L-Glutamyl-tRNA(Glu) + Diphosphate  (cytosol)
   Genes: gltX [b2400]

74. Glutamyl-tRNA reductase (GLUTRR), EC 1.2.1.70
   L-Glutamyl-tRNA(Glu) + H+ + NADPH => L-Glutamate 1-semialdehyde + NADP+ + TRNA (Glu)  (cytosol)
   Genes: hemA [b1210]

75. Glutamate-1-semialdehyde aminotransferase (G1SAT), EC 5.4.3.8
   L-Glutamate 1-semialdehyde <=> 5-Amino-4-oxopentanoate  (cytosol)
   Genes: hemL [b0154]

76. Porphobilinogen synthase (PPBNGS), EC 4.2.1.24
   2 5-Amino-4-oxopentanoate => H+ + 2 H2O + Porphobilinogen  (cytosol)
   Genes: hemB [b0369]

77. Hydroxymethylbilane synthase (HMBS), EC 2.5.1.61, 4.3.1.8
   H2O + 4 Porphobilinogen => Hydroxymethylbilane + 4 Ammonium  (cytosol)
   Genes: hemC [b3805]

78. Uroporphyrinogen-III synthase (UPP3S), EC 4.2.1.75
   Hydroxymethylbilane => H2O + Uroporphyrinogen III  (cytosol)
   Genes: hemD [b3804]

79. Uroporphyrinogen methyltransferase (UPP3MT), EC 2.1.1.107
   2 S-Adenosyl-L-methionine + Uroporphyrinogen III => 2 S-Adenosyl-L-homocysteine + Dihydrosirohydrochlorin + H+  (cytosol)
   Genes: cysG [b3368] or hemX [b3803]

80. Sirohydrochlorin dehydrogenase (NAD) (SHCHD2), EC 1.3.1.76
   Dihydrosirohydrochlorin + NAD+ => H+ + NADH + Sirohydrochlorin  (cytosol)
   Genes: cysG [b3368]

81. Uroporphyrinogen decarboxylase (uroporphyrinogen III) (UPPDC1), EC 4.1.1.37
   4 H+ + Uroporphyrinogen III => 4 CO2 + Coproporphyrinogen III  (cytosol)
   Genes: hemE [b3997]

82. Coproporphyrinogen oxidase (O2 required) (CPPPGO), EC 1.3.3.3
   Coproporphyrinogen III + 2 H+ + O2 => 2 CO2 + 2 H2O + Protoporphyrinogen IX  (cytosol)
   Genes: hemF [b2436]

83. Protoporphyrinogen oxidase (aerobic) (PPPGO), EC 1.3.3.4
   1.5 O2 + Protoporphyrinogen IX => 3 H2O + Protoporphyrin  (cytosol)
   Genes: hemG [b3850]

84. Protoporphyrinogen oxidase (anaerobic) (PPPGO3), EC 1.3.3.4
   3 Fumarate + Protoporphyrinogen IX => Protoporphyrin + 3 Succinate  (cytosol)
   Genes: hemG [b3850]

85. O-Phospho-4-hydroxy-L-threonine:2-oxoglutarate aminotransferase (OHPBAT), EC 2.6.1.52
   L-Glutamate + 2-Oxo-3-hydroxy-4-phosphobutanoate <=> 2-Oxoglutarate + O-Phospho-4-hydroxy-L-threonine  (cytosol)
   Genes: serC [b0907]

86. 2-succinyl-5-enolpyruvyl-6-hydroxy-3-cyclohexene-1-carboxylate synthase (SEPHCHCS), EC 2.2.1.9
   2-Oxoglutarate + H+ + Isochorismate => 2-succinyl-5-enolpyruvyl-6-hydroxy-3-cyclohexene-1-carboxylate + CO2  (cytosol)
   Genes: menD [b2264]

87. 2-succinyl-6-hydroxy-2,4-cyclohexadiene 1-carboxylate synthase (SHCHCS3), EC 4.2.99.20
   2-succinyl-5-enolpyruvyl-6-hydroxy-3-cyclohexene-1-carboxylate => 2-Succinyl-6-hydroxy-2,4-cyclohexadiene-1-carboxylate + Pyruvate  (cytosol)
   Genes: menH [b2263]

88. O-succinylbenzoate-CoA synthase (SUCBZS), EC 4.2.1.113
   2-Succinyl-6-hydroxy-2,4-cyclohexadiene-1-carboxylate => H2O + O-Succinylbenzoate  (cytosol)
   Genes: menC [b2261]

89. O-succinylbenzoate-CoA ligase (SUCBZL), EC 6.2.1.26
   ATP C10H12N5O13P3 + CoA + O-Succinylbenzoate => AMP C10H12N5O7P + Diphosphate + O-Succinylbenzoyl-CoA  (cytosol)
   Genes: menE [b2260]

90. 1,4-dihydroxy-2-napthoyl-CoA synthase (DHNCOAS)
   H+ + O-Succinylbenzoyl-CoA => 1,4-dihydroxy-2-napthoyl-CoA + H2O  (cytosol)
   Genes: menB [b2262]

91. 1,4-dihydroxy-2-napthoyl-CoA thioesterase (DHNCOAT)
   1,4-dihydroxy-2-napthoyl-CoA + H2O => 1,4-Dihydroxy-2-naphthoate + CoA + H+  (cytosol)
   Genes: ybgC [b0736]

92. 4-Hydroxy-L-threonine synthase (4HTHRS), EC 4.2.3, 4.2.3.1
   H2O + O-Phospho-4-hydroxy-L-threonine => 4-Hydroxy-L-threonine + Phosphate  (cytosol)
   Genes: thrC [b0004]

93. 4-amino-2-methyl-5-phosphomethylpyrimidine synthetase (AMPMS2)
   5-amino-1-(5-phospho-D-ribosyl)imidazole + H2O + NAD+ => 4-Amino-2-methyl-5-phosphomethylpyrimidine + 2 Formate + 3 H+ + NADH  (cytosol)
   Genes: thiC [b3994]

94. Phosphomethylpyrimidine kinase (PMPK), EC 2.7.4.7
   4-Amino-2-methyl-5-phosphomethylpyrimidine + ATP C10H12N5O13P3 => ADP C10H12N5O10P2 + 2-Methyl-4-amino-5-hydroxymethylpyrimidine diphosphate  (cytosol)
   Genes: thiD [b2103]

95. Aspartate 1-decarboxylase (ASP1DC), EC 4.1.1.11, 4.1.1.15
   L-Aspartate + H+ => Beta-Alanine + CO2  (cytosol)
   Genes: panD [b0131]

96. Pantothenate synthase (PANTS), EC 6.3.2.1
   Beta-Alanine + ATP C10H12N5O13P3 + (R)-Pantoate => AMP C10H12N5O7P + H+ + (R)-Pantothenate + Diphosphate  (cytosol)
   Genes: panC [b0133]

97. Pantothenate kinase (PNTK), EC 2.7.1.33
   ATP C10H12N5O13P3 + (R)-Pantothenate => ADP C10H12N5O10P2 + D-4'-Phosphopantothenate + H+  (cytosol)
   Genes: coaA [b3974]

98. Phosphopantothenate-cysteine ligase (PPNCL2), EC 6.3.2.5
   D-4'-Phosphopantothenate + CTP C9H12N3O14P3 + L-Cysteine => N-((R)-4-Phosphopantothenoyl)-L-cysteine + CMP C9H12N3O8P + H+ + Diphosphate  (cytosol)
   Genes: dfp [b3639]

99. Phosphopantothenoylcysteine decarboxylase (PPCDC), EC 4.1.1.36
   N-((R)-4-Phosphopantothenoyl)-L-cysteine + H+ => CO2 + Pantetheine 4'-phosphate  (cytosol)
   Genes: dfp [b3639]

100. Pantetheine-phosphate adenylyltransferase (PTPATi), EC 2.7.7.3
   ATP C10H12N5O13P3 + H+ + Pantetheine 4'-phosphate => Dephospho-CoA + Diphosphate  (cytosol)
   Genes: coaD [b3634]

101. Dephospho-CoA kinase (DPCOAK), EC 2.7.1.24
   ATP C10H12N5O13P3 + Dephospho-CoA => ADP C10H12N5O10P2 + CoA + H+  (cytosol)
   Genes: coaE [b0103]

102. Triphosphoribosyl-dephospho-CoA synthase (TPRDCOAS), EC 2.4.2.52
   ATP C10H12N5O13P3 + Dephospho-CoA => 2'-(5''-triphosphoribosyl)-3'-dephospho-CoA + Adenine  (cytosol)
   Genes: citG [b0613]

103. L-aspartate oxidase (ASPO3)
   L-Aspartate + Ubiquinone-8 => H+ + Iminoaspartate + Ubiquinol-8  (cytosol)
   Genes: nadB [b2574]

104. Quinolinate synthase (QULNS), EC 2.5.1.72
   Dihydroxyacetone phosphate + Iminoaspartate => 2 H2O + Phosphate + Quinolinate  (cytosol)
   Genes: nadA [b0750]

105. Nicotinate-nucleotide diphosphorylase (carboxylating) (NNDPR), EC 2.4.2.19
   2 H+ + 5-Phospho-alpha-D-ribose 1-diphosphate + Quinolinate => CO2 + Nicotinate D-ribonucleotide + Diphosphate  (cytosol)
   Genes: nadC [b0109]

106. L-aspartate oxidase (ASPO6), EC 1.4.3.16
   L-Aspartate + O2 => H+ + Hydrogen peroxide + Iminoaspartate  (cytosol)
   Genes: nadB [b2574]

107. Cobinamide adenyltransferase (CBIAT), EC 2.5.1.17
   ATP C10H12N5O13P3 + Cobinamide + H+ <=> Adenosyl cobinamide + Inorganic triphosphate  (cytosol)
   Genes: btuR [b1270]

108. Adenosyl cobinamide kinase (ADOCBIK), EC 2.7.1.156
   Adenosyl cobinamide + ATP C10H12N5O13P3 => Adenosyl cobinamide phosphate + ADP C10H12N5O10P2 + H+  (cytosol)
   Genes: cobU [b1993]

109. Adenosyl cobinamide phosphate guanyltransferase (ACBIPGT), EC 2.7.7.62
   Adenosyl cobinamide phosphate + GTP C10H12N5O14P3 + H+ => Adenosine-GDP-cobinamide + Diphosphate  (cytosol)
   Genes: cobU [b1993]

110. Adenosylcobalamin 5'-phosphate synthase (ADOCBLS), EC 2.7.8.26
   Adenosine-GDP-cobinamide + N1-(alpha-D-ribosyl)-5,6-dimethylbenzimidazole => Adenosylcobalamin + GMP C10H12N5O8P + H+  (cytosol)
   Genes: cobS [b1992]

111. Cob(I)alamin adenosyltransferase (CBLAT), EC 2.5.1.17
   ATP C10H12N5O13P3 + Cob(I)alamin + H+ <=> Adenosylcobalamin + Inorganic triphosphate  (cytosol)
   Genes: btuR [b1270]

112. 7-cyano-7-carbaguanine synthase (CCGS), EC 6.3.4.20
   ATP C10H12N5O13P3 + 7-deaza-7-carboxyguanine + Ammonium => ADP C10H12N5O10P2 + H+ + H2O + Phosphate + 7-cyano-7-carbaguanine  (cytosol)
   Genes: queC [b0444]

113. 7-cyano-7-deazaguanine reductase (CDGR), EC 1.7.1.13
   3 H+ + 2 NADPH + 7-cyano-7-carbaguanine => 2 NADP+ + 7-aminomethyl-7-deazaguanine  (cytosol)
   Genes: queF [b2794]

114. Biotin sulfoxide reductase (BSORx)
   D-biotin d-sulfoxide + H+ + NADH => Biotin + H2O + NAD+  (cytosol)
   Genes: bisC [b3551]

115. Biotin sulfoxide reductase (BSORy), EC 1.-.-.-
   D-biotin d-sulfoxide + H+ + NADPH => Biotin + H2O + NADP+  (cytosol)
   Genes: bisC [b3551]

116. Tungsten bispterin guanine dinucleotide synthase (single GDP) (BWCOGDS1)
   Tungsten bispterin cofactor + GTP C10H12N5O14P3 + H+ => Tungsten bispterin cofactor mono-guanine dinucleotide + Diphosphate  (cytosol)
   Genes: mobA [b3857] or (mobB [b3856] and mobA [b3857])

117. Tungsten bispterin guanine dinucleotide synthase (BWCOGDS2)
   Tungsten bispterin cofactor mono-guanine dinucleotide + GTP C10H12N5O14P3 + H+ => Tungsten bispterin cofactor guanine dinucleotide + Diphosphate  (cytosol)
   Genes: mobA [b3857] or (mobB [b3856] and mobA [b3857])

118. Chorismate pyruvate lyase (CHRPL), EC 4.1.3.40
   Chorismate => 4-Hydroxybenzoate + Pyruvate  (cytosol)
   Genes: ubiC [b4039]

119. Cyclic pyranopterin monophosphate synthase (CPMPS), EC 4.1.99.18
   GTP C10H12N5O14P3 + H2O => Cyclic pyranopterin monophosphate + Diphosphate  (cytosol)
   Genes: moaA [b0781] and moaC [b0783]

120. 3,4-Dihydroxy-2-butanone-4-phosphate synthase (DB4PS), EC 4.1.99.12
   D-Ribulose 5-phosphate => 3,4-dihydroxy-2-butanone 4-phosphate + Formate + H+  (cytosol)
   Genes: ribB [b3041]

121. Riboflavin synthase (RBFSa), EC 2.5.1.78, 2.5.1.9
   4-(1-D-Ribitylamino)-5-aminouracil + 3,4-dihydroxy-2-butanone 4-phosphate => 6,7-Dimethyl-8-(1-D-ribityl)lumazine + 2 H2O + Phosphate  (cytosol)
   Genes: ribC [b1662]

122. Riboflavin synthase (RBFSb), EC 2.5.1.9
   2 6,7-Dimethyl-8-(1-D-ribityl)lumazine => 4-(1-D-Ribitylamino)-5-aminouracil + Riboflavin C17H20N4O6  (cytosol)
   Genes: ribE [b0415]

123. Flavin reductase (FLVR), EC 1.5.1.30, 1.5.1.41
   H+ + NADPH + Riboflavin C17H20N4O6 => NADP+ + Reduced riboflavin  (cytosol)
   Genes: fre [b3844] or (cysI [b2763] and cysJ [b2764])

124. Riboflavin kinase (RBFK), EC 2.7.1.26
   ATP C10H12N5O13P3 + Riboflavin C17H20N4O6 => ADP C10H12N5O10P2 + FMN C17H19N4O9P + H+  (cytosol)
   Genes: ribF [b0025]

125. FMN adenylyltransferase (FMNAT), EC 2.7.7.2
   ATP C10H12N5O13P3 + FMN C17H19N4O9P + H+ => FAD + Diphosphate  (cytosol)
   Genes: ribF [b0025]

126. FMN reductase (FMNRx2), EC 1.5.1.-, 1.5.1.38, 1.5.1.39
   FMN C17H19N4O9P + H+ + NADPH => Reduced FMN + NADP+  (cytosol)
   Genes: ssuE [b0937] or fre [b3844] or (cysI [b2763] and cysJ [b2764])

127. 1-Deoxy-D-xylulose kinase (DXYLK), EC 2.7.1
   ATP C10H12N5O13P3 + 1-deoxy-D-xylulose => ADP C10H12N5O10P2 + 1-deoxy-D-xylulose 5-phosphate + H+  (cytosol)
   Genes: xylB [b3564]

128. Erythrose 4-phosphate dehydrogenase (E4PD), EC 1.2.1.72
   D-Erythrose 4-phosphate + H2O + NAD+ <=> 4-Phospho-D-erythronate + 2 H+ + NADH  (cytosol)
   Genes: gapA [b1779] or epd [b2927]

129. Erythronate 4-phosphate (4per) dehydrogenase (PERD), EC 1.1.1.290
   4-Phospho-D-erythronate + NAD+ <=> 2-Oxo-3-hydroxy-4-phosphobutanoate + H+ + NADH  (cytosol)
   Genes: pdxB [b2320]

130. FAD reductase (FADRx), EC 1.5.1.36, 1.5.1.37, 1.5.1.45
   FAD + H+ + NADH => FADH2 + NAD+  (cytosol)
   Genes: fre [b3844]

131. FAD reductase (FADRx2), EC 1.5.1.30, 1.5.1.45
   FAD + H+ + NADPH => FADH2 + NADP+  (cytosol)
   Genes: cysI [b2763] and cysJ [b2764]

132. GTP cyclohydrolase I (GTPCI), EC 3.5.4.16
   GTP C10H12N5O14P3 + H2O => 2-Amino-4-hydroxy-6-(erythro-1,2,3-trihydroxypropyl)dihydropteridine triphosphate + Formate + H+  (cytosol)
   Genes: folE [b2153]

133. Dihydroneopterin triphosphate pyrophosphatase (DNTPPA), EC 3.6.1.67
   2-Amino-4-hydroxy-6-(erythro-1,2,3-trihydroxypropyl)dihydropteridine triphosphate + H2O => Dihydroneopterin monophosphate + H+ + Diphosphate  (cytosol)
   Genes: mutT [b0099] or nudB [b1865]

134. Dihydroneopterin monophosphate dephosphorylase (DNMPPA), EC 3.6.1, 3.6.1.-
   Dihydroneopterin monophosphate + H2O => Dihydroneopterin + Phosphate  (cytosol)

135. Dihydroneopterin aldolase reversible (DHNPA2r), EC 4.1.2.25
   Dihydroneopterin <=> 6-hydroxymethyl dihydropterin + Glycolaldehyde  (cytosol)
   Genes: folB [b3058]

136. 6-hydroxymethyl-dihydropterin pyrophosphokinase (HPPK2), EC 2.7.6.3
   6-hydroxymethyl dihydropterin + ATP C10H12N5O13P3 => 6-hydroxymethyl-dihydropterin pyrophosphate + AMP C10H12N5O7P + H+  (cytosol)
   Genes: folK [b0142]

137. Dihydroneopterin epimerase (DHNPTE)
   Dihydroneopterin <=> Dihydromonapterin  (cytosol)
   Genes: folB [b3058]

138. GTP cyclohydrolase II (25drapp) (GTPCII2), EC 3.5.4.25
   GTP C10H12N5O14P3 + 3 H2O => 2,5-Diamino-6-(ribosylamino)-4-(3H)-pyrimidinone 5'-phosphate + Formate + 2 H+ + Diphosphate  (cytosol)
   Genes: ribA [b1277]

139. Diaminohydroxyphosphoribosylaminopryrimidine deaminase (25drapp) (DHPPDA2), EC 3.5.4.26
   2,5-Diamino-6-(ribosylamino)-4-(3H)-pyrimidinone 5'-phosphate + H+ + H2O => 5-Amino-6-(5'-phosphoribosylamino)uracil + Ammonium  (cytosol)
   Genes: ribD [b0414]

140. 5-amino-6-(5-phosphoribosylamino)uracil reductase (APRAUR), EC 1.1.1.193
   5-Amino-6-(5'-phosphoribosylamino)uracil + H+ + NADPH => 5-Amino-6-(5'-phosphoribitylamino)uracil + NADP+  (cytosol)
   Genes: ribD [b0414]

141. Pyrimidine phosphatase (PMDPHT), EC 3.1.3.-, 3.1.3.104
   5-Amino-6-(5'-phosphoribitylamino)uracil + H2O => 4-(1-D-Ribitylamino)-5-aminouracil + Phosphate  (cytosol)

142. Lipoyl(octanoyl) transferase (LIPOCT)
   H+ + Octanoyl-ACP (n-C8:0ACP) => Acyl carrier protein + Octanoate (protein bound)  (cytosol)
   Genes: lipB [b0630]

143. Isochorismate synthase (ICHORS_copy1), EC 5.4.4.2
   Chorismate <=> Isochorismate  (cytosol)
   Genes: menF [b2265]

144. Isochorismatase (ICHORT), EC 3.3.2.1
   H2O + Isochorismate => 2,3-Dihydro-2,3-dihydroxybenzoate + Pyruvate  (cytosol)
   Genes: entB [b0595]

145. 2,3-dihydro-2,3-dihydroxybenzoate dehydrogenase (DHBD), EC 1.3.1.28
   2,3-Dihydro-2,3-dihydroxybenzoate + NAD+ <=> 2,3-Dihydroxybenzoate + H+ + NADH  (cytosol)
   Genes: entA [b0596]

146. 2,3-dihydroxybenzoate adenylate synthase (DHBS), EC 2.7.7.58
   2,3-Dihydroxybenzoate + ATP C10H12N5O13P3 + H+ => (2,3-Dihydroxybenzoyl)adenylate + Diphosphate  (cytosol)
   Genes: entE [b0594]

147. Enterochelin synthase (ENTCS)
   3 (2,3-Dihydroxybenzoyl)adenylate + 3 L-seryl-AMP => 6 AMP C10H12N5O7P + Enterochelin + 9 H+  (cytosol)
   Genes: entD [b0583]

148. Isochorismate synthase (ICHORS_copy2), EC 5.4.4.2
   Chorismate => Isochorismate  (cytosol)
   Genes: entC [b0593]

149. Malonyl-CoA methyltransferase (MALCOAMT)
   S-Adenosyl-L-methionine + Malonyl CoA C24H33N7O19P3S => S-Adenosyl-L-homocysteine + Malonyl-CoA methyl ester  (cytosol)
   Genes: bioC [b0777]

150. 3-Oxo-glutaryl-[ACP] methyl ester synthase (OGMEACPS)
   Malonyl-[acyl-carrier protein] + Malonyl-CoA methyl ester + H+ => CO2 + CoA + 3-Oxo-glutaryl-[acyl-carrier protein] methyl ester  (cytosol)
   Genes: fabH [b1091]

151. 3-Oxo-glutaryl-[ACP] methyl ester reductase (OGMEACPR)
   3-Oxo-glutaryl-[acyl-carrier protein] methyl ester + H+ + NADPH => 3-Hydroxyglutaryl-[acyl-carrier protein] methyl ester + NADP+  (cytosol)
   Genes: fabG [b1093]

152. 3-Oxo-glutaryl-[ACP] methyl ester dehydratase (OGMEACPD), EC 4.2.1.59
   3-Hydroxyglutaryl-[acyl-carrier protein] methyl ester => Enoylglutaryl-[acyl-carrier protein] methyl ester + H2O  (cytosol)
   Genes: fabZ [b0180]

153. Enoylglutaryl-[ACP] methyl ester reductase (EGMEACPR), EC 1.3.1.10
   Enoylglutaryl-[acyl-carrier protein] methyl ester + H+ + NADPH => Glutaryl-[acyl-carrier protein] methyl ester + NADP+  (cytosol)
   Genes: fabI [b1288]

154. 3-Oxo-pimeloyl-[ACP] methyl ester synthase (OPMEACPS)
   Glutaryl-[acyl-carrier protein] methyl ester + Malonyl-[acyl-carrier protein] + H+ => Acyl carrier protein + CO2 + 3-Oxo-pimeloyl-[acyl-carrier protein] methyl ester  (cytosol)
   Genes: fabB [b2323]

155. 3-Oxo-pimeloyl-[ACP] methyl ester reductase (OPMEACPR)
   H+ + 3-Oxo-pimeloyl-[acyl-carrier protein] methyl ester + NADPH => 3-Hydroxypimeloyl-[acyl-carrier protein] methyl ester + NADP+  (cytosol)
   Genes: fabG [b1093]

156. 3-Oxo-pimeloyl-[ACP] methyl ester dehydratase (OPMEACPD), EC 4.2.1.59
   3-Hydroxypimeloyl-[acyl-carrier protein] methyl ester => Enoylpimeloyl-[acyl-carrier protein] methyl ester + H2O  (cytosol)
   Genes: fabZ [b0180]

157. Enoylpimeloyl-[ACP] methyl ester reductase (EPMEACPR), EC 1.3.1.10
   Enoylpimeloyl-[acyl-carrier protein] methyl ester + H+ + NADPH => NADP+ + Pimeloyl-[acyl-carrier protein] methyl ester  (cytosol)
   Genes: fabI [b1288]

158. Pimeloyl-[ACP] methyl ester esterase (PMEACPE), EC 3.1.1.85
   H2O + Pimeloyl-[acyl-carrier protein] methyl ester => Methanol + Pimeloyl-[acyl-carrier protein]  (cytosol)
   Genes: bioH [b3412]

159. 3-methyl-2-oxobutanoate hydroxymethyltransferase (MOHMT), EC 2.1.2.11
   3-Methyl-2-oxobutanoate + H2O + 5,10-Methylenetetrahydrofolate => 2-Dehydropantoate + 5,6,7,8-Tetrahydrofolate  (cytosol)
   Genes: panB [b0134]

160. 2-dehydropantoate 2-reductase (DPR), EC 1.1.1.169
   2-Dehydropantoate + H+ + NADPH => (R)-Pantoate + NADP+  (cytosol)
   Genes: panE [b0425] or ilvC [b3774]

161. Nicotinamidase (NNAM), EC 3.5.1.19
   H2O + Nicotinamide => Nicotinate + Ammonium  (cytosol)
   Genes: pncA [b1768]

162. NAD kinase (NADK), EC 2.7.1.23
   ATP C10H12N5O13P3 + NAD+ => ADP C10H12N5O10P2 + H+ + NADP+  (cytosol)
   Genes: nadK [b2615]

163. NAD synthase (nh3) (NADS1), EC 6.3.1.5, 6.3.5.1
   ATP C10H12N5O13P3 + Deamino-NAD+ + Ammonium => AMP C10H12N5O7P + H+ + NAD+ + Diphosphate  (cytosol)
   Genes: nadE [b1740]

164. Alpha-ribazole 5-phosphate phosphatase (RZ5PP), EC 3.1.3.73
   N1-(5-Phospho-alpha-D-ribosyl)-5,6-dimethylbenzimidazole + H2O => Phosphate + N1-(alpha-D-ribosyl)-5,6-dimethylbenzimidazole  (cytosol)
   Genes: cobC [b0638]

165. (L-seryl)adenylate synthase (SERASr)
   ATP C10H12N5O13P3 + H+ + L-Serine <=> Diphosphate + L-seryl-AMP  (cytosol)
   Genes: entF [b0586]

166. Tyrosine lyase (TYRL), EC 4.1.99.19
   S-Adenosyl-L-methionine + NADPH + L-Tyrosine => P-Cresol + 5'-Deoxyadenosine + Dehydroglycine + H+ + L-Methionine + NADP+  (cytosol)
   Genes: thiG [b3991]